Path2Models BMID000000141888: Citrate cycle (TCA cycle)
Organism: Acidimicrobium ferrooxidans (strain DSM 10331 / JCM 15462 / NBRC 103882 / ICP)
26 reactions and 35 genes.
The model assigns no subsystems; reactions are grouped by the KEGG pathway of their KEGG reaction, so a group may be only a fragment of its pathway. Arrows are two-way because the pipeline did not curate directions.

reaction | equation | compartment | EC | gene rule | PMID
oxalosuccinate carboxy-lyase (2-oxoglutarate-forming) | H(+) + oxalatosuccinate(3-) <=> CO(2) + 2-oxoglutarate | intracellular | 1.1.1.41, 1.1.1.42, 4.1.1.- | Afer_1881 or Afer_1984 | -
R00621 | 2 H(+) + 2-oxoglutarate + Thiamine diphosphate <=> CO(2) + 3-Carboxy-1-hydroxypropyl-ThPP | intracellular | 1.2.4.2 | Afer_1732 or Afer_0293 or Afer_0717 or Afer_0718 or Afer_0826 | -
R03316 | [Dihydrolipoyllysine-residue succinyltransferase] S-succinyldihydrolipoyllysine + Thiamine diphosphate <=> 3-Carboxy-1-hydroxypropyl-ThPP + Enzyme N6-(lipoyl)lysine | intracellular | 1.2.4.2 | Afer_1732 or Afer_0293 or Afer_0717 or Afer_0718 or Afer_0826 | -
R03270 | H(+) + [Dihydrolipoyllysine-residue acetyltransferase] S-acetyldihydrolipoyllysine + Thiamine diphosphate <=> 2-Hydroxyethyl-ThPP + Enzyme N6-(lipoyl)lysine | intracellular | 1.2.4.1 | Afer_0713 or Afer_0823 or Afer_0824 or Afer_0293 or Afer_0717 or Afer_0825 or Afer_0826 | -
pyruvate:thiamin diphosphate acetaldehydetransferase (decarboxylating) | H(+) + H(+) + pyruvate + Thiamine diphosphate <=> CO(2) + 2-Hydroxyethyl-ThPP | intracellular | 1.2.4.1, 2.2.1.6, 4.1.1.1 | Afer_0713 or Afer_0823 or Afer_0824 or Afer_1546 or Afer_1547 or Afer_1601 or Afer_0293 or Afer_0717 or Afer_0825 or Afer_0826 or MetaCyc_GHMR_723_MONOMER or MetaCyc_GHMR_836_MONOMER | -
GTP:oxaloacetate carboxy-lyase (adding GTP;phosphoenolpyruvate-forming) | H(+) + oxaloacetate + GTP <=> CO(2) + GDP(2-) + phosphoenolpyruvate | intracellular | 4.1.1.32 | Afer_0693 or Afer_0101 or MetaCyc_GHMR_703_MONOMER | -
ITP:oxaloacetate carboxy-lyase (adding ITP; phosphoenolpyruvate-forming) | H(+) + CO(2) + phosphoenolpyruvate + IDP <=> ITP(3-) + oxaloacetate | intracellular | 4.1.1.32, 4.1.1.49 | Afer_0693 or Afer_0101 | -
Succinate:CoA ligase (IDP-forming) | H(+) + phosphate + IDP + succinyl-CoA(5-) <=> CoA + succinate(2-) + ITP(3-) | intracellular | 6.2.1.4 | Afer_0319 or Afer_0320 | -
Succinate:CoA ligase (ADP-forming) | ADP + phosphate + succinyl-CoA(5-) <=> CoA + succinate(2-) + ATP | intracellular | 6.2.1.4, 6.2.1.5 | Afer_0319 or Afer_0320 | -
Succinate:CoA ligase (GDP-forming) | H(+) + CoA + succinate(2-) + GTP <=> GDP(2-) + phosphate + succinyl-CoA(5-) | intracellular | 6.2.1.4 | Afer_0319 or Afer_0320 | -
succinyl-CoA:enzyme N6-(dihydrolipoyl)lysine S-succinyltransferase | dihydrolipoylprotein + succinyl-CoA(5-) <=> CoA + [Dihydrolipoyllysine-residue succinyltransferase] S-succinyldihydrolipoyllysine | intracellular | 2.3.1.61 | Afer_0718 or Afer_0293 or Afer_0717 or Afer_0826 or Afer_1732 | -
2-oxoglutarate:ferredoxin oxidoreductase (decarboxylating) | 2 H(+) + CO(2) + 2 reduced ferredoxin + succinyl-CoA(5-) <=> CoA + 2 oxidized ferredoxin + 2-oxoglutarate | intracellular | 1.2.7.3 | Afer_0293 or Afer_0717 or Afer_0718 or Afer_0826 or Afer_1732 | -
Isocitrate:NAD+ oxidoreductase (decarboxylating) | NAD(+) + isocitrate(3-) <=> NADH(2-) + CO(2) + 2-oxoglutarate | intracellular | 1.1.1.286, 1.1.1.41 | Afer_1881 or Afer_1984 | -
pyruvate:ferredoxin 2-oxidoreductase (CoA-acetylating) | H(+) + CO(2) + reduced ferredoxin + acetyl-CoA(4-) <=> CoA + oxidized ferredoxin + pyruvate | intracellular | 1.2.7.-, 1.2.7.1 | Afer_0293 or Afer_0713 or Afer_0717 or Afer_0823 or Afer_0824 or Afer_0825 or Afer_0826 | -
Pyruvate:carbon-dioxide ligase (ADP-forming) | pyruvate + ATP + bicarbonate <=> H(+) + oxaloacetate + ADP + phosphate | intracellular | 6.4.1.1 | - | -
acetyl-CoA:oxaloacetate C-acetyltransferase (thioester-hydrolysing) | H2O + acetyl-CoA(4-) + oxaloacetate <=> H(+) + CoA + citrate | intracellular | 2.3.3.1, 2.3.3.3, 4.1.3.7 | Afer_1835 or Afer_2022 or Afer_1777 or MetaCyc_GHMR_2073_MONOMER or MetaCyc_GHMR_1878_MONOMER | -
citrate hydro-lyase (cis-aconitate-forming) | H2O + cis-aconitate(3-) <=> citrate | intracellular | 4.2.1.3, 4.2.1.4 | Afer_1408 or MetaCyc_GHMR_1440_MONOMER | -
acetyl-CoA:oxaloacetate C-acetyltransferase [(pro-S)-carboxymethyl-forming, ADP-phosphorylating] | CoA + citrate + ATP <=> acetyl-CoA(4-) + oxaloacetate + ADP + phosphate | intracellular | 2.3.3.8, 4.1.3.6 | Afer_1835 or Afer_2022 or Afer_1777 | -
acetyl-CoA:enzyme N6-(dihydrolipoyl)lysine S-acetyltransferase | dihydrolipoylprotein + acetyl-CoA(4-) <=> CoA + [Dihydrolipoyllysine-residue acetyltransferase] S-acetyldihydrolipoyllysine | intracellular | 2.3.1.12 | Afer_0825 or Afer_0293 or Afer_0713 or Afer_0717 or Afer_0823 or Afer_0824 or Afer_0826 | -
(S)-malate:NAD+ oxidoreductase | H(+) + NADH(2-) + oxaloacetate <=> NAD(+) + (S)-malate | intracellular | 1.1.1.299, 1.1.1.37, 1.1.1.38 | Afer_1880 | -
(S)-malate hydro-lyase (fumarate-forming) | H2O + fumarate(2-) <=> (S)-malate | intracellular | 4.2.1.2 | Afer_1786 or MetaCyc_GHMR_1828_MONOMER | -
enzyme N6-(dihydrolipoyl)lysine:NAD+ oxidoreductase | H(+) + NADH(2-) + Enzyme N6-(lipoyl)lysine <=> dihydrolipoylprotein + NAD(+) | intracellular | 1.8.1.4 | Afer_0293 or Afer_0717 or Afer_0826 or Afer_0718 or Afer_1732 or Afer_0713 or Afer_0823 or Afer_0824 or Afer_0825 | -
ATP:oxaloacetate carboxy-lyase (transphosphorylating;phosphoenolpyruvate-forming) | CO(2) + ADP + phosphoenolpyruvate <=> ATP + oxaloacetate | intracellular | 4.1.1.49 | Afer_0101 or Afer_0693 | -
Succinate:ubiquinone oxidoreductase | succinate(2-) + Ubiquinone <=> Ubiquinol + fumarate(2-) | intracellular | 1.3.5.1 | Afer_0187 or Afer_0188 or Afer_0312 or Afer_0313 | -
Isocitrate:NADP+ oxidoreductase | H(+) + oxalatosuccinate(3-) + NADPH <=> NADP(+) + isocitrate(3-) | intracellular | 1.1.1.42 | Afer_1881 or Afer_1984 | -
isocitrate hydro-lyase (cis-aconitate-forming) | H2O + cis-aconitate(3-) <=> isocitrate(3-) | intracellular | 4.2.1.3 | Afer_1408 | -